metacyc:formaldehyde assimilation I (serine pathway) in Escherichia coli K-12
Subsystem of Escherichia coli str. K-12 substr. MG1655 merged with RP_model_1_1 (brsynth/rptools), a genome-scale metabolic model of Escherichia coli K-12. It holds 4 reactions and 6 genes.
The model file names no subsystems; reactions are grouped by the subsystem or pathway that their identifiers have in BiGG, VMH, KEGG or MetaCyc, so a group may be only a fragment of its pathway.

1. R29CE564, EC 1.1.1.299, 1.1.1.37
   H(+) + NADH + oxaloacetate <=> NAD(+) + (S)-malate  (cytoplasm)
   Genes: MDH_ECOLI
   Rhea 21432, 21433; KEGG R00342; MetaNetX MNXR101439

2. R435A649E, EC 5.4.2.11, 5.4.2.12
   3-phospho-D-glycerate <=> 2-phospho-D-glycerate  (cytoplasm)
   Genes: GPMA_ECOLI or GPMB_ECOLI or GPMI_ECOLI
   Rhea 15901, 15902; KEGG R01518; MetaNetX MNXR102547

3. RD3DAA704, EC 4.2.1.11
   2-phospho-D-glycerate <=> H2O + phosphoenolpyruvate  (cytoplasm)
   Genes: ENO_ECOLI
   Rhea 10164, 10165; KEGG R00658; MetaNetX MNXR97932

4. RE5F8030E, EC 2.7.1.165, 2.7.1.31
   D-glycerate + ATP => H(+) + 2-phospho-D-glycerate + ADP  (cytoplasm)
   Genes: GLXK1_ECOLI
   Rhea 27377, 27378; KEGG R08572; MetaNetX MNXR100329